model (nauvalrajwaa/GSMM_builder): Pentose phosphate pathway
Organism: Escherichia coli str. K-12 substr. MG1655
13 reactions and 16 genes.
The model file names no subsystems; reactions are grouped by the subsystem or pathway that their identifiers have in BiGG, VMH, KEGG or MetaCyc, so a group may be only a fragment of its pathway.

1. Glucose 6-phosphate dehydrogenase, EC 1.1.1.363, 1.1.1.49
   D-Glucose 6-phosphate + NADP+ <=> 6-phospho-D-glucono-1,5-lactone + H+ + NADPH  (cytosol)
   Genes: zwf [b1852]

2. 6-phosphogluconolactonase, EC 3.1.1.31
   6-phospho-D-glucono-1,5-lactone + H2O => 6-Phospho-D-gluconate + H+  (cytosol)
   Genes: pgl [b0767] or yieK [b3718]

3. 6-phosphogluconate dehydratase, EC 4.2.1.12
   6-Phospho-D-gluconate => 2-Dehydro-3-deoxy-D-gluconate 6-phosphate + H2O  (cytosol)
   Genes: edd [b1851]

4. 2-dehydro-3-deoxy-phosphogluconate aldolase, EC 4.1.2.14, 4.1.2.55
   2-Dehydro-3-deoxy-D-gluconate 6-phosphate => Glyceraldehyde 3-phosphate + Pyruvate  (cytosol)
   Genes: eda [b1850]

5. Transaldolase, EC 2.2.1.2
   Glyceraldehyde 3-phosphate + Sedoheptulose 7-phosphate <=> D-Erythrose 4-phosphate + D-Fructose 6-phosphate  (cytosol)
   Genes: talB [b0008] or talA [b2464]

6. Sedoheptulose 1,7-bisphosphate D-glyceraldehyde-3-phosphate-lyase, EC 4.1.2.13
   Sedoheptulose 1,7-bisphosphate <=> Dihydroxyacetone phosphate + D-Erythrose 4-phosphate  (cytosol)
   Genes: fbaA [b2925]

7. Transketolase, EC 2.2.1.1
   D-Erythrose 4-phosphate + D-Xylulose 5-phosphate <=> D-Fructose 6-phosphate + Glyceraldehyde 3-phosphate  (cytosol)
   Genes: tktB [b2465] or tktA [b2935]

8. Transketolase, EC 2.2.1.1
   Alpha-D-Ribose 5-phosphate + D-Xylulose 5-phosphate <=> Glyceraldehyde 3-phosphate + Sedoheptulose 7-phosphate  (cytosol)
   Genes: tktB [b2465] or tktA [b2935]

9. Phosphofructokinase (s7p), EC 2.7.1.11
   ATP + Sedoheptulose 7-phosphate => ADP + H+ + Sedoheptulose 1,7-bisphosphate  (cytosol)
   Genes: pfkA [b3916]

10. Sedoheptulose-bisphosphatase, EC 3.1.3.11, 3.1.3.37
   H2O + Sedoheptulose 1,7-bisphosphate => Phosphate + Sedoheptulose 7-phosphate  (cytosol)

11. Phosphogluconate dehydrogenase, EC 1.1.1.351, 1.1.1.44
   6-Phospho-D-gluconate + NADP+ => CO2 + NADPH + D-Ribulose 5-phosphate  (cytosol)
   Genes: gnd [b2029]

12. Ribulose 5-phosphate 3-epimerase, EC 5.1.3.1
   D-Ribulose 5-phosphate <=> D-Xylulose 5-phosphate  (cytosol)
   Genes: rpe [b3386] or sgcE [b4301]

13. Ribose-5-phosphate isomerase, EC 5.3.1.6
   Alpha-D-Ribose 5-phosphate <=> D-Ribulose 5-phosphate  (cytosol)
   Genes: rpiA [b2914] or rpiB [b4090]